recon3d_qflux_pre190612 (kemplab/FBA-pipeline): Xenobiotics metabolism
Organism: Homo sapiens
137 reactions and 91 genes.

reaction | equation | compartment | EC | gene rule | PMID
RN0020C: Unspecific Monooxygenase | Oxygen + H+ + NADPH + Benzpyrene => H2O + NADP+ + Benzo[A]Pyrene-2,3-Oxide | cytosol | 1.14.14.1 | - | -
RN0021C: Microsomal Epoxide Hydrolase | H2O + Benzo[A]Pyrene-2,3-Oxide => Benzo[A]Pyrene-2,3-Diol | cytosol | 3.3.2.9 | EPHX2 | -
RN0020R: Unspecific Monooxygenase | Oxygen + H+ + NADPH + Benzpyrene => H2O + NADP+ + Benzo[A]Pyrene-2,3-Oxide | endoplasmic reticulum | 1.14.14.1 | (CYP4F8) or (CYP1A1) or (CYP1A2) or (CYP1B1) or (CYP2A6) or (CYP2A7) or (CYP3A7) or (CYP2A13) or (CYP2B6) or (CYP2C8) or (CYP2C9) or (CYP2C18) or (CYP2D6) or (CYP2E1) or (CYP2F1) or (CYP2J2) or (CYP3A4) or (CYP3A5) or (CYP4B1) or (CYP19A1) or (CYP4Z1) or (CYP4X1) or (CYP2S1) or (CYP4F11) or (CYP3A43) or (CYP4F12) | -
RN0021R: Microsomal Epoxide Hydrolase | H2O + Benzo[A]Pyrene-2,3-Oxide => Benzo[A]Pyrene-2,3-Diol | endoplasmic reticulum | 3.3.2.9 | EPHX1 | -
RN0021X: Microsomal Epoxide Hydrolase | H2O + Benzo[A]Pyrene-2,3-Oxide => Benzo[A]Pyrene-2,3-Diol | peroxisome | 3.3.2.9 | EPHX2 | -
RN0022R: Microsomal Epoxide Hydrolase | H2O + Benzo[A]Pyrene-4,5-Oxide => 2 H+ + Benzo[A]Pyrene-4,5-Diol | endoplasmic reticulum | 3.3.2.9 | EPHX1 | -
RN0022X: Microsomal Epoxide Hydrolase | H2O + Benzo[A]Pyrene-4,5-Oxide => 2 H+ + Benzo[A]Pyrene-4,5-Diol | peroxisome | 3.3.2.9 | EPHX2 | -
RN0023R: Microsomal Epoxide Hydrolase | H2O + Benzo[A]Pyrene-9,10-Oxide => 2 H+ + Benzo[A]Pyrene-9,10-Diol | endoplasmic reticulum | 3.3.2.9 | EPHX1 | -
RN0023X: Microsomal Epoxide Hydrolase | H2O + Benzo[A]Pyrene-9,10-Oxide => 2 H+ + Benzo[A]Pyrene-9,10-Diol | peroxisome | 3.3.2.9 | EPHX2 | -
RN0027C: Unspecific Monooxygenase | Oxygen + H+ + NADPH + 7,12-Dimethylbenz[A]Anthracene => H2O + NADP+ + 7,12-Dimethylbenz[A]Anthracene-3,4-Oxide | cytosol | 1.14.14.1 | - | -
RN0028C: Microsomal Epoxide Hydrolase | H2O + 7,12-Dimethylbenz[A]Anthracene-3,4-Oxide => 7,12-Dimethylbenz[A]Anthracene-3,4-Diol | cytosol | 3.3.2.9 | EPHX2 | -
RN0029C: Unspecific Monooxygenase | Oxygen + H+ + NADPH + 7,12-Dimethylbenz[A]Anthracene-3,4-Diol => H2O + NADP+ + 7,12-Dimethylbenz[A]Anthracene-3,4-Diol-1,2-Epoxide | cytosol | 1.14.14.1 | - | -
RN0027R: Unspecific Monooxygenase | Oxygen + H+ + NADPH + 7,12-Dimethylbenz[A]Anthracene => H2O + NADP+ + 7,12-Dimethylbenz[A]Anthracene-3,4-Oxide | endoplasmic reticulum | 1.14.14.1 | (CYP4F8) or (CYP1A1) or (CYP1A2) or (CYP1B1) or (CYP2A6) or (CYP2A7) or (CYP3A7) or (CYP2A13) or (CYP2B6) or (CYP2C8) or (CYP2C9) or (CYP2C18) or (CYP2D6) or (CYP2E1) or (CYP2F1) or (CYP2J2) or (CYP3A4) or (CYP3A5) or (CYP4B1) or (CYP19A1) or (CYP4Z1) or (CYP4X1) or (CYP2S1) or (CYP4F11) or (CYP3A43) or (CYP4F12) | -
RN0028R: Microsomal Epoxide Hydrolase | H2O + 7,12-Dimethylbenz[A]Anthracene-3,4-Oxide => 7,12-Dimethylbenz[A]Anthracene-3,4-Diol | endoplasmic reticulum | 3.3.2.9 | EPHX1 | -
RN0029R: Unspecific Monooxygenase | Oxygen + H+ + NADPH + 7,12-Dimethylbenz[A]Anthracene-3,4-Diol => H2O + NADP+ + 7,12-Dimethylbenz[A]Anthracene-3,4-Diol-1,2-Epoxide | endoplasmic reticulum | 1.14.14.1 | (CYP4F8) or (CYP1A1) or (CYP1A2) or (CYP1B1) or (CYP2A6) or (CYP2A7) or (CYP3A7) or (CYP2A13) or (CYP2B6) or (CYP2C8) or (CYP2C9) or (CYP2C18) or (CYP2D6) or (CYP2E1) or (CYP2F1) or (CYP2J2) or (CYP3A4) or (CYP3A5) or (CYP4B1) or (CYP19A1) or (CYP4Z1) or (CYP4X1) or (CYP2S1) or (CYP4F11) or (CYP3A43) or (CYP4F12) | -
RN0028X: Microsomal Epoxide Hydrolase | H2O + 7,12-Dimethylbenz[A]Anthracene-3,4-Oxide => 7,12-Dimethylbenz[A]Anthracene-3,4-Diol | peroxisome | 3.3.2.9 | EPHX2 | -
RN0030C: Unspecific Monooxygenase | Oxygen + H+ + NADPH + Dibenzo[A,L]Pyrene => H2O + NADP+ + Dibenzo[A,L]Pyrene-11,12-Epoxide | cytosol | 1.14.14.1 | - | -
RN0031C: Microsomal Epoxide Hydrolase | H2O + Dibenzo[A,L]Pyrene-11,12-Epoxide => Dibenzo[A,L]Pyrene-11,12-Diol | cytosol | 3.3.2.9 | EPHX2 | -
RN0032C: Unspecific Monooxygenase | Oxygen + NADPH + Dibenzo[A,L]Pyrene-11,12-Diol => H2O + H+ + NADP+ + Dibenzo[A,L]Pyrene-11,12-Diol-13,14-Epoxide | cytosol | 1.14.14.1 | - | -
RN0030R: Unspecific Monooxygenase | Oxygen + H+ + NADPH + Dibenzo[A,L]Pyrene => H2O + NADP+ + Dibenzo[A,L]Pyrene-11,12-Epoxide | endoplasmic reticulum | 1.14.14.1 | (CYP4F8) or (CYP1A1) or (CYP1A2) or (CYP1B1) or (CYP2A6) or (CYP2A7) or (CYP3A7) or (CYP2A13) or (CYP2B6) or (CYP2C8) or (CYP2C9) or (CYP2C18) or (CYP2D6) or (CYP2E1) or (CYP2F1) or (CYP2J2) or (CYP3A4) or (CYP3A5) or (CYP4B1) or (CYP19A1) or (CYP4Z1) or (CYP4X1) or (CYP2S1) or (CYP4F11) or (CYP3A43) or (CYP4F12) | -
RN0031R: Microsomal Epoxide Hydrolase | H2O + Dibenzo[A,L]Pyrene-11,12-Epoxide => Dibenzo[A,L]Pyrene-11,12-Diol | endoplasmic reticulum | 3.3.2.9 | EPHX1 | -
RN0032R: Unspecific Monooxygenase | Oxygen + NADPH + Dibenzo[A,L]Pyrene-11,12-Diol => H2O + H+ + NADP+ + Dibenzo[A,L]Pyrene-11,12-Diol-13,14-Epoxide | endoplasmic reticulum | 1.14.14.1 | (CYP4F8) or (CYP1A1) or (CYP1A2) or (CYP1B1) or (CYP2A6) or (CYP2A7) or (CYP3A7) or (CYP2A13) or (CYP2B6) or (CYP2C8) or (CYP2C9) or (CYP2C18) or (CYP2D6) or (CYP2E1) or (CYP2F1) or (CYP2J2) or (CYP3A4) or (CYP3A5) or (CYP4B1) or (CYP19A1) or (CYP4Z1) or (CYP4X1) or (CYP2S1) or (CYP4F11) or (CYP3A43) or (CYP4F12) | -
RN0031X: Microsomal Epoxide Hydrolase | H2O + Dibenzo[A,L]Pyrene-11,12-Epoxide => Dibenzo[A,L]Pyrene-11,12-Diol | peroxisome | 3.3.2.9 | EPHX2 | -
HMR_6992: Unspecific Monooxygenase | Oxygen + H+ + NADPH + Benzpyrene => H2O + NADP+ + Benzo[A]Pyrene-9,10-Oxide | cytosol | 1.14.14.1 | (CYP1A1) or (CYP1B1) or (CYP3A7) or (CYP2C19) or (CYP2C8) or (CYP2C9) or (CYP2C18) or (CYP3A4) or (CYP3A5) or (CYP3A43) | -
RN0023C: Microsomal Epoxide Hydrolase | H2O + Benzo[A]Pyrene-9,10-Oxide => 2 H+ + Benzo[A]Pyrene-9,10-Diol | cytosol | 3.3.2.9 | EPHX2 | -
HMR_6997 | Benzo[A]Pyrene-9,10-Oxide => 9-Hydroxybenzo[A]Pyrene | cytosol | - | - | -
HMR_7000: Unspecific Monooxygenase | Oxygen + H+ + NADPH + 9-Hydroxybenzo[A]Pyrene => H2O + NADP+ + 9-Hydroxybenzo[A]Pyrene-4,5-Oxide | cytosol | 1.14.14.1 | (CYP1A1) or (CYP1B1) or (CYP3A7) or (CYP2C19) or (CYP2C8) or (CYP2C9) or (CYP2C18) or (CYP3A4) or (CYP3A5) or (CYP3A43) | -
HMR_6993: Benzpyrene, NADPH:Oxygen Oxidoreductase (Rh-Hydroxylating Or -Epoxidizing) | Oxygen + H+ + NADPH + Benzpyrene => H2O + NADP+ + Benzo[A]Pyrene-7,8-Oxide | cytosol | 1.14.14.1 | (CYP1A1) or (CYP1B1) or (CYP3A7) or (CYP2C19) or (CYP2C8) or (CYP2C9) or (CYP2C18) or (CYP3A4) or (CYP3A5) or (CYP3A43) | -
HMR_6996: Benzo[A]Pyrene-7, 8-Oxide Hydrolase | H2O + Benzo[A]Pyrene-7,8-Oxide <=> Benzo[A]Pyrene-7,8-Diol | cytosol | 3.3.2.9 | EPHX1 | -
HMR_6998: 7, 8-Dihydro-7-Hydroxy-8-S-Glutathionyl-Benzo[A]Pyrene Hydrolase | H+ + Reduced Glutathione + Benzo[A]Pyrene-7,8-Diol => H2O + 7,8-Dihydro-7-Hydroxy-8-S-Glutathionyl-Benzo[A]Pyrene | cytosol | 2.5.1.18 | (GSTO2) or (GSTA5) or (GSTA1) or (GSTA2) or (GSTA3) or (GSTA4) or (GSTM1) or (GSTM2) or (GSTM3) or (GSTM4) or (GSTM5) or (GSTP1) or (GSTT1) or (GSTT2) or (GSTK1) or (MGST1) or (MGST2) or (MGST3) or (GSTO1) | -
HMR_6999: Benzo[A]Pyrene-7, 8-Diol, NADPH:Oxygen Oxidoreductase (Rh-Hydroxylating Or -Epoxidizing) | Oxygen + H+ + NADPH + Benzo[A]Pyrene-7,8-Diol => H2O + NADP+ + Benzo[A]Pyrene-7,8-Dihydrodiol-9,10-Oxide | cytosol | 1.14.14.1 | (CYP1A1) or (CYP1B1) or (CYP3A7) or (CYP2C19) or (CYP2C8) or (CYP2C9) or (CYP2C18) or (CYP3A4) or (CYP3A5) or (CYP3A43) | -
HMR_6994: Benzpyrene, NADPH:Oxygen Oxidoreductase (Rh-Hydroxylating Or -Epoxidizing) | Oxygen + H+ + NADPH + Benzpyrene => H2O + NADP+ + Benzo[A]Pyrene-4,5-Oxide | cytosol | 1.14.14.1 | (CYP1A1) or (CYP1B1) or (CYP3A7) or (CYP2C19) or (CYP2C8) or (CYP2C9) or (CYP2C18) or (CYP3A4) or (CYP3A5) or (CYP3A43) | -
RN0022C: Microsomal Epoxide Hydrolase | H2O + Benzo[A]Pyrene-4,5-Oxide => 2 H+ + Benzo[A]Pyrene-4,5-Diol | cytosol | 3.3.2.9 | EPHX2 | -
HMR_6995: 4, 5-Dihydro-4-Hydroxy-5-S-Glutathionyl-Benzo[A]Pyrene Glutathione-Lyase (Epoxide-Forming) | 4,5-Dihydro-4-Hydroxy-5-S-Glutathionyl-Benzo[A]Pyrene <=> H+ + Reduced Glutathione + Benzo[A]Pyrene-4,5-Oxide | cytosol | 2.5.1.18 | (GSTO2) or (GSTA5) or (GSTA1) or (GSTA2) or (GSTA3) or (GSTA4) or (GSTM1) or (GSTM2) or (GSTM3) or (GSTM4) or (GSTM5) or (GSTP1) or (GSTT1) or (GSTT2) or (GSTK1) or (MGST1) or (MGST2) or (MGST3) or (GSTO1) | -
HMR_7003: (1R)-Hydroxy- (2R)-Glutathionyl-1, 2-Dihydronaphthalene Glutathione-Lyase (Epoxide-Forming) | Reduced Glutathione + Naphthalene Epoxide => H+ + (1R)-Hydroxy-(2R)-Glutathionyl-1,2-Dihydronaphthalene | cytosol | 2.5.1.18 | (GSTO2) or (GSTA5) or (GSTA1) or (GSTA2) or (GSTA3) or (GSTA4) or (GSTM1) or (GSTM2) or (GSTM3) or (GSTM4) or (GSTM5) or (GSTP1) or (GSTT1) or (GSTT2) or (GSTK1) or (MGST1) or (MGST2) or (MGST3) or (GSTO1) | -
HMR_7013: (1S)-Hydroxy- (2S)-Glutathionyl-1, 2-Dihydronaphthalene Glutathione-Lyase (Epoxide-Forming) | Reduced Glutathione + (1S,2R)-Naphthalene 1,2-Oxide => H+ + (1S)-Hydroxy-(2S)-Glutathionyl-1,2-Dihydronaphthalene | cytosol | 2.5.1.18 | (GSTO2) or (GSTA5) or (GSTA1) or (GSTA2) or (GSTA3) or (GSTA4) or (GSTM1) or (GSTM2) or (GSTM3) or (GSTM4) or (GSTM5) or (GSTP1) or (GSTT1) or (GSTT2) or (GSTK1) or (MGST1) or (MGST2) or (MGST3) or (GSTO1) | -
HMR_7022: Glutathione Transferase | H+ + Reduced Glutathione + Aflatoxin B1 Exo-8,9-Epoxide => Aflatoxin B1Exo-8,9-Epoxide-Gsh | cytosol | 2.5.1.18 | (GSTO2) or (GSTA5) or (GSTA1) or (GSTA2) or (GSTA3) or (GSTA4) or (GSTM1) or (GSTM2) or (GSTM3) or (GSTM4) or (GSTM5) or (GSTP1) or (GSTT1) or (GSTT2) or (GSTK1) or (MGST1) or (MGST2) or (MGST3) or (GSTO1) | -
HMR_7029: Trichloroethene:Glutathione S- (1, 2-Dichlorovinyl)Transferase | Reduced Glutathione + Trichloroethene => S-(1,2-Dichlorovinyl)Glutathione + Hydrochloric Acid | cytosol | 2.5.1.18 | (GSTO2) or (GSTA5) or (GSTA1) or (GSTA2) or (GSTA3) or (GSTA4) or (GSTM1) or (GSTM2) or (GSTM3) or (GSTM4) or (GSTM5) or (GSTP1) or (GSTT1) or (GSTT2) or (GSTK1) or (MGST1) or (MGST2) or (MGST3) or (GSTO1) | -
HMR_7041: 3, 4-Dihydro-3-Hydroxy-4-S-Glutathionyl Bromobenzene Glutathione-Lyase (Epoxide-Forming) | H+ + Reduced Glutathione + Bromobenzene-3,4-Oxide => 3,4-Dihydro-3-Hydroxy-4-S-Glutathionyl Bromobenzene | cytosol | 2.5.1.18 | (GSTO2) or (GSTA5) or (GSTA1) or (GSTA2) or (GSTA3) or (GSTA4) or (GSTM1) or (GSTM2) or (GSTM3) or (GSTM4) or (GSTM5) or (GSTP1) or (GSTT1) or (GSTT2) or (GSTK1) or (MGST1) or (MGST2) or (MGST3) or (GSTO1) | -
HMR_7050: 2, 3-Dihydro-2-S-Glutathionyl-3-Hydroxy Bromobenzene Glutathione-Lyase (Epoxide-Forming) | H+ + Reduced Glutathione + Bromobenzene-2,3-Oxide => 2,3-Dihydro-2-S-Glutathionyl-3-Hydroxy Bromobenzene | cytosol | 2.5.1.18 | (GSTO2) or (GSTA5) or (GSTA1) or (GSTA2) or (GSTA3) or (GSTA4) or (GSTM1) or (GSTM2) or (GSTM3) or (GSTM4) or (GSTM5) or (GSTP1) or (GSTT1) or (GSTT2) or (GSTK1) or (MGST1) or (MGST2) or (MGST3) or (GSTO1) | -
HMR_7079: 1-Nitro-5-Hydroxy-6-Glutathionyl-5, 6-Dihydronaphthalene Glutathione-Lyase (Epoxide-Forming) | H+ + Reduced Glutathione + 1-Nitronaphthalene-5,6-Oxide => 1-Nitro-5-Hydroxy-6-Glutathionyl-5,6-Dihydronaphthalene | cytosol | 2.5.1.18 | (GSTO2) or (GSTA5) or (GSTA1) or (GSTA2) or (GSTA3) or (GSTA4) or (GSTM1) or (GSTM2) or (GSTM3) or (GSTM4) or (GSTM5) or (GSTP1) or (GSTT1) or (GSTT2) or (GSTK1) or (MGST1) or (MGST2) or (MGST3) or (GSTO1) | -
HMR_7080: 1-Nitro-5-Glutathionyl-6-Hydroxy-5, 6-Dihydronaphthalene Glutathione-Lyase (Epoxide-Forming) | H+ + Reduced Glutathione + 1-Nitronaphthalene-5,6-Oxide => 1-Nitro-5-Glutathionyl-6-Hydroxy-5,6-Dihydronaphthalene | cytosol | 2.5.1.18 | (GSTO2) or (GSTA5) or (GSTA1) or (GSTA2) or (GSTA3) or (GSTA4) or (GSTM1) or (GSTM2) or (GSTM3) or (GSTM4) or (GSTM5) or (GSTP1) or (GSTT1) or (GSTT2) or (GSTK1) or (MGST1) or (MGST2) or (MGST3) or (GSTO1) | -
HMR_7083: 1-Nitro-7-Hydroxy-8-Glutathionyl-7, 8-Dihydronaphthalene Glutathione-Lyase (Epoxide-Forming) | H+ + Reduced Glutathione + 1-Nitronaphthalene-7,8-Oxide => 1-Nitro-7-Hydroxy-8-Glutathionyl-7,8-Dihydronaphthalene | cytosol | 2.5.1.18 | (GSTO2) or (GSTA5) or (GSTA1) or (GSTA2) or (GSTA3) or (GSTA4) or (GSTM1) or (GSTM2) or (GSTM3) or (GSTM4) or (GSTM5) or (GSTP1) or (GSTT1) or (GSTT2) or (GSTK1) or (MGST1) or (MGST2) or (MGST3) or (GSTO1) | -
HMR_7084: 1-Nitro-7-Glutathionyl-8-Hydroxy-7, 8-Dihydronaphthalene Glutathione-Lyase (Epoxide-Forming) | H+ + Reduced Glutathione + 1-Nitronaphthalene-7,8-Oxide => 1-Nitro-7-Glutathionyl-8-Hydroxy-7,8-Dihydronaphthalene | cytosol | 2.5.1.18 | (GSTO2) or (GSTA5) or (GSTA1) or (GSTA2) or (GSTA3) or (GSTA4) or (GSTM1) or (GSTM2) or (GSTM3) or (GSTM4) or (GSTM5) or (GSTP1) or (GSTT1) or (GSTT2) or (GSTK1) or (MGST1) or (MGST2) or (MGST3) or (GSTO1) | -
HMR_7089: S- (2, 2-Dichloro-1-Hydroxy)Ethyl-Glutathione 2, 2-Dichloroacetaldehyde-Lyase (Glutathione-Forming) | H+ + Reduced Glutathione + 2,2-Dichloroacetaldehyde => S-(2,2-Dichloro-1-Hydroxy)Ethyl Glutathione | cytosol | 2.5.1.18 | (GSTO2) or (GSTA5) or (GSTA1) or (GSTA2) or (GSTA3) or (GSTA4) or (GSTM1) or (GSTM2) or (GSTM3) or (GSTM4) or (GSTM5) or (GSTP1) or (GSTT1) or (GSTT2) or (GSTK1) or (MGST1) or (MGST2) or (MGST3) or (GSTO1) | -
HMR_7092: 1, 1-Dichloroethylene-Epoxide:Glutathione S- (Chloroepoxyethyl)Transferase [2- (S-Glutathionyl)Acetyl-Chloride-Forming] | Reduced Glutathione + 1,1-Dichloroethylene Epoxide => Hydrochloric Acid + 2-(S-Glutathionyl)Acetyl Chloride | cytosol | 2.5.1.18 | (GSTO2) or (GSTA5) or (GSTA1) or (GSTA2) or (GSTA3) or (GSTA4) or (GSTM1) or (GSTM2) or (GSTM3) or (GSTM4) or (GSTM5) or (GSTP1) or (GSTT1) or (GSTT2) or (GSTK1) or (MGST1) or (MGST2) or (MGST3) or (GSTO1) | -
HMR_7093: 2- (S-Glutathionyl)Acetyl-Chloride:Glutathione 2- (S-Glutathionyl)Acetyltransferase | Reduced Glutathione + 2-(S-Glutathionyl)Acetyl Chloride => Hydrochloric Acid + 2-(S-Glutathionyl)Acetyl Glutathione | cytosol | 2.5.1.18 | (GSTO2) or (GSTA5) or (GSTA1) or (GSTA2) or (GSTA3) or (GSTA4) or (GSTM1) or (GSTM2) or (GSTM3) or (GSTM4) or (GSTM5) or (GSTP1) or (GSTT1) or (GSTT2) or (GSTK1) or (MGST1) or (MGST2) or (MGST3) or (GSTO1) | -
HMR_7095 | H2O + 2-(S-Glutathionyl)Acetyl Glutathione => Reduced Glutathione + 2-S-Glutathionyl Acetate | cytosol | - | - | -
HMR_7097: Chloroacetyl-Chloride:Glutathione S-Chloroacetyltransferase | Reduced Glutathione + Chloroacetyl Chloride => Hydrochloric Acid + S-(2-Chloroacetyl)Glutathione | cytosol | 2.5.1.18 | (GSTO2) or (GSTA5) or (GSTA1) or (GSTA2) or (GSTA3) or (GSTA4) or (GSTM1) or (GSTM2) or (GSTM3) or (GSTM4) or (GSTM5) or (GSTP1) or (GSTT1) or (GSTT2) or (GSTK1) or (MGST1) or (MGST2) or (MGST3) or (GSTO1) | -
HMR_7100: Glutathione Transferase | Reduced Glutathione + 2-Bromoacetaldehyde => 2 H+ + Hydrobromic Acid + S-(Formylmethyl)Glutathione | cytosol | 2.5.1.18 | (GSTO2) or (GSTA5) or (GSTA1) or (GSTA2) or (GSTA3) or (GSTA4) or (GSTM1) or (GSTM2) or (GSTM3) or (GSTM4) or (GSTM5) or (GSTP1) or (GSTT1) or (GSTT2) or (GSTK1) or (MGST1) or (MGST2) or (MGST3) or (GSTO1) | -
HMR_7106 | 2 H+ + S-(Formylmethyl)Glutathione => S-(2-Hydroxyethyl)Glutathione | cytosol | - | - | -
HMR_7103: 1, 2-Dibromoethane:Glutathione Ethylenetransferase (Episulfonium-Forming) | Reduced Glutathione + 1,2-Dibromoethane => 2 H+ + 2 Hydrobromic Acid + Glutathione Episulfonium Ion | cytosol | - | - | -
HMR_7104 | H2O + Glutathione Episulfonium Ion => H+ + S-(2-Hydroxyethyl)Glutathione | cytosol | - | - | -
HMR_7094 | H2O + 2-(S-Glutathionyl)Acetyl Chloride => H+ + Chloride + 2-S-Glutathionyl Acetate | cytosol | - | - | -
HMR_7002: Naphthalene, NADPH:Oxygen Oxidoreductase (Rh-Hydroxylating Or -Epoxidizing) | Oxygen + H+ + NADPH + Naphthalene => H2O + NADP+ + (1S,2R)-Naphthalene 1,2-Oxide | cytosol | 1.14.14.1 | (CYP1A1) or (CYP1B1) or (CYP3A7) or (CYP2C19) or (CYP2C8) or (CYP2C9) or (CYP2C18) or (CYP3A4) or (CYP3A5) or (CYP3A43) | -
HMR_7014: (1S, 2R)-Naphthalene 1, 2-Oxide Hydrolase | H2O + (1S,2R)-Naphthalene 1,2-Oxide => 1,2-Dihydronaphthalene-1,2-Diol | cytosol | 3.3.2.9 | EPHX1 | -
HMR_7005: 1, 2-Dihydronaphthalene-1, 2-Diol Dehydrogenase | NADP+ + 1,2-Dihydronaphthalene-1,2-Diol => H+ + NADPH + Naphthalene-1,2-Diol | cytosol | 1.3.1.20 | (AKR1C4) or (AKR1C1) or (AKR1C2) or (DHDH) or (AKR1C3) | -
HMR_7006 | Naphthalene-1,2-Diol => 2 H+ + 1,2-Naphthoquinone | cytosol | - | - | -
HMR_7007: 1, 2-Dihydronaphthalene-1, 2-Diol, NADPH:Oxygen Oxidoreductase (Rh-Hydroxylating Or -Epoxidizing) | Oxygen + H+ + NADPH + 1,2-Dihydronaphthalene-1,2-Diol => H2O + NADP+ + 1,2-Dihydroxy-3,4-Epoxy-1,2,3,4-Tetrahydronaphthalene | cytosol | 1.14.11.2 | - | -
HMR_7015 | (1S,2R)-Naphthalene 1,2-Oxide => 1-Naphthol | cytosol | - | - | -
HMR_7009 | Oxygen + 2 1-Naphthol => 2 1,4-Dihydroxynaphthalene | cytosol | 1.5.99.- | - | -
HMR_7010 | 1,4-Dihydroxynaphthalene => 2 H+ + 1,4-Naphthoquinone | cytosol | 1.5.99.- | - | -
HMR_7016 | (1S,2R)-Naphthalene 1,2-Oxide => 2-Naphthol | cytosol | - | - | -
HMR_7012 | Oxygen + H+ + NADPH + 2-Naphthol => H2O + NADP+ + Naphthalene-1,2-Diol | cytosol | 4.1.3.16 | - | -
HMR_7004: Microsomal Epoxide Hydrolase | H2O + Naphthalene Epoxide => 1,2-Dihydronaphthalene-1,2-Diol | cytosol | 3.3.2.9 | EPHX1 | -
HMR_7008 | Naphthalene Epoxide => 1-Naphthol | cytosol | - | - | -
HMR_7011 | Naphthalene Epoxide => 2-Naphthol | cytosol | - | - | -
HMR_7017 | Oxygen + H+ + NADPH + Aflatoxin B1 => H2O + NADP+ + Aflatoxin Q1 | cytosol | 1.14.14.1 | (CYP1A1) or (CYP1B1) or (CYP3A7) or (CYP2C19) or (CYP2C8) or (CYP2C9) or (CYP2C18) or (CYP3A4) or (CYP3A5) or (CYP3A43) | -
HMR_7018: Unspecific Monooxygenase | Oxygen + H+ + NADPH + Aflatoxin B1 => H2O + NADP+ + Aflatoxin M1 | cytosol | 1.14.14.1 | CYP1A2 | -
HMR_7019: Unspecific Monooxygenase | Oxygen + H+ + NADPH + Aflatoxin M1 <=> H2O + NADP+ + Aflatoxin-M1-8,9-Epoxide | cytosol | 1.14.14.1 | (CYP1A1) or (CYP1B1) or (CYP3A7) or (CYP2C19) or (CYP2C8) or (CYP2C9) or (CYP2C18) or (CYP3A4) or (CYP3A5) or (CYP3A43) | -
HMR_7020: Unspecific Monooxygenase | Oxygen + H+ + NADPH + Aflatoxin B1 => H2O + NADP+ + Aflatoxin B1-Endo-8,9-Epoxide | cytosol | 1.14.14.1 | CYP1A2 | -
HMR_7023: Epoxide Hydrolase | H2O + Aflatoxin B1 Exo-8,9-Epoxide => Aflatoxin B1 Diol | cytosol | 3.3.2.9 | EPHX1 | -
HMR_7024 | Aflatoxin B1 Diol => Aflatoxin B1 Dialdehyde | cytosol | - | - | -
HMR_7025: D-Arabinitol 4-Dehydrogenase | Aflatoxin B1 Dialdehyde => 1,2,3,4-Tetrahydro-Alpha,7-Dihydroxy-Beta-(Hydroxymethyl)-9-Methoxy-3,4-Dioxocyclopenta[C][1]Benzopyran-6-Propanal | cytosol | 1.1.1.11 | (AKR7A3) or (AKR7A2) | -
HMR_7026: D-Arabinitol 4-Dehydrogenase | 2 H+ + 1,2,3,4-Tetrahydro-Alpha,7-Dihydroxy-Beta-(Hydroxymethyl)-9-Methoxy-3,4-Dioxocyclopenta[C][1]Benzopyran-6-Propanal => 6-[2,3-Dihydroxy-1-(Hydroxymethyl)Propyl]-1,2-Dihydro-7-Hydroxy-9-Methoxy-Cyclopenta[C][1]Benzopyran-3,4-Dione | cytosol | 1.1.1.11 | (AKR7A3) or (AKR7A2) | -
HMR_7027: D-Arabinitol 4-Dehydrogenase | Aflatoxin B1 Dialdehyde => Alpha-(1,2-Dihydroxyethyl)-1,2,3,4-Tetrahydro-7-Hydroxy-9-Methoxy-3,4-Dioxocyclopenta[C][1]Benzopyran-6-Acetaldehyde | cytosol | 1.1.1.11 | (AKR7A3) or (AKR7A2) | -
HMR_7028: D-Arabinitol 4-Dehydrogenase | 2 H+ + Alpha-(1,2-Dihydroxyethyl)-1,2,3,4-Tetrahydro-7-Hydroxy-9-Methoxy-3,4-Dioxocyclopenta[C][1]Benzopyran-6-Acetaldehyde => 6-[2,3-Dihydroxy-1-(Hydroxymethyl)Propyl]-1,2-Dihydro-7-Hydroxy-9-Methoxy-Cyclopenta[C][1]Benzopyran-3,4-Dione | cytosol | 1.1.1.11 | (AKR7A3) or (AKR7A2) | -
HMR_7030: Unspecific Monooxygenase | Oxygen + H+ + NADPH + Trichloroethene => H2O + NADP+ + Trichloroethylene epoxide | cytosol | 1.14.14.1 | (CYP1A1) or (CYP1B1) or (CYP3A7) or (CYP2C19) or (CYP2C8) or (CYP2C9) or (CYP2C18) or (CYP3A4) or (CYP3A5) or (CYP3A43) | -
HMR_7031 | Trichloroethylene epoxide => Dichloroacetyl Chloride | cytosol | - | - | -
HMR_7032 | H2O + Dichloroacetyl Chloride => H+ + Hydrochloric Acid + Dichloroacetate | cytosol | - | - | -
HMR_7033: Trichloroethene, NADPH:Oxygen Oxidoreductase (Rh-Hydroxylating Or -Epoxidizing) | Oxygen + H+ + NADPH + Trichloroethene => H2O + NADP+ + Chloral | cytosol | 1.14.14.1 | (CYP1A1) or (CYP1B1) or (CYP3A7) or (CYP2C19) or (CYP2C8) or (CYP2C9) or (CYP2C18) or (CYP3A4) or (CYP3A5) or (CYP3A43) | -
HMR_7034 | H2O + Chloral => Chloral Hydrate | cytosol | - | - | -
HMR_7035: Aldehyde Dehydrogenase [NAD (P)+] | NAD+ + Chloral Hydrate => 2 H+ + NADH + Trichloroacetate | cytosol | 1.2.1.5 | (ALDH3A1) or (ALDH1A3) or (ALDH3B1) or (ALDH3B2) | -
HMR_7037 | H+ + NADPH + Trichloroacetate => Hydrogen Peroxide + NADP+ + Hydrochloric Acid + Dichloroacetate | cytosol | - | - | -
HMR_7038: Trichloroethanol:NAD+ Oxidoreductase | H+ + NADH + Chloral Hydrate => H2O + NAD+ + Trichloroethanol | cytosol | 1.1.1.1 | (ADH1A) or (ADH1B) or (ADH1C) or (ADH4) or (ADH5) or (ADH6) or (ADH7) or (ADHFE1) | -
HMR_7036: Trichloroethanol, NADPH:Oxygen Oxidoreductase (Rh-Hydroxylating Or -Epoxidizing) | 2 Oxygen + H+ + 2 NADPH + Trichloroethanol => 3 H2O + 2 NADP+ + Trichloroacetate | cytosol | 1.14.14.1 | (CYP1A1) or (CYP1B1) or (CYP3A7) or (CYP2C19) or (CYP2C8) or (CYP2C9) or (CYP2C18) or (CYP3A4) or (CYP3A5) or (CYP3A43) | -
HMR_7039: UDP-Glucuronate Beta-D-Glucuronosyltransferase | Uridine-5'-Diphosphate-Glucuronate + Trichloroethanol => H+ + Uridine Diphosphate + Trichloroethanol Glucuronide | cytosol | 2.4.1.17 | (UGT2B11) or (UGT2A1) or (UGT3A1) or (UGT3A2) or (UGT2B28) or (UGT1A10) or (UGT1A8) or (UGT1A7) or (UGT1A6) or (UGT1A5) or (UGT1A9) or (UGT1A4) or (UGT1A1) or (UGT1A3) or (UGT2B4) or (UGT2B7) or (UGT2B10) or (UGT2B15) or (UGT2B17) or (UGT2A3) | -
HMR_7040: Bromobenzene, NADPH:Oxygen Oxidoreductase (Rh-Hydroxylating Or -Epoxidizing) | Oxygen + H+ + NADPH + Bromobenzene => H2O + NADP+ + Bromobenzene-3,4-Oxide | cytosol | 1.14.14.1 | (CYP1A1) or (CYP1B1) or (CYP3A7) or (CYP2C19) or (CYP2C8) or (CYP2C9) or (CYP2C18) or (CYP3A4) or (CYP3A5) or (CYP3A43) | -
HMR_7042: Bromobenzene-3, 4-Oxide Hydrolase | H2O + Bromobenzene-3,4-Oxide => Bromobenzene-3,4-Dihydrodiol | cytosol | 3.3.2.9 | EPHX1 | -
HMR_7047 | Bromobenzene-3,4-Dihydrodiol => 2 H+ + 4-Bromocatechol | cytosol | - | - | -
HMR_7046 | 4-Bromocatechol => 2 H+ + 4-Bromo-3,5-Cyclohexadiene-1,2-Dione | cytosol | - | - | -
HMR_7043 | Bromobenzene-3,4-Oxide => 4-Bromophenol | cytosol | - | - | -
HMR_7044: Unspecific Monooxygenase | Oxygen + H+ + NADPH + 4-Bromophenol => H2O + NADP+ + 4-Bromophenol-2,3-Epoxide | cytosol | 1.14.14.1 | CYP2E1 | -
HMR_7045 | 4-Bromophenol-2,3-Epoxide => 4-Bromocatechol | cytosol | - | - | -
HMR_7048: Unspecific Monooxygenase | Oxygen + H+ + NADPH + Bromobenzene <=> H2O + NADP+ + Bromobenzene-2,3-Oxide | cytosol | 1.14.14.1 | (CYP1A1) or (CYP1B1) or (CYP3A7) or (CYP2C19) or (CYP2C8) or (CYP2C9) or (CYP2C18) or (CYP3A4) or (CYP3A5) or (CYP3A43) | -
HMR_7049 | 2-Bromophenol <=> Bromobenzene-2,3-Oxide | cytosol | - | - | -
HMR_7051: Bromobenzene-2, 3-Oxide Hydrolase | H2O + Bromobenzene-2,3-Oxide => Bromobenzene-2,3-Dihydrodiol | cytosol | 3.3.2.9 | EPHX1 | -
HMR_7052: Unspecific Monooxygenase | Oxygen + H+ + NADPH + 7,12-Dimethylbenz[A]Anthracene => H2O + NADP+ + 1A,11B-Dihydro-4,9-Dimethylbenz[A]Anthra[3,4-B]Oxirene | cytosol | 1.14.14.1 | CYP1B1 | -
HMR_7055: Microsomal Epoxide Hydrolase | H2O + 1A,11B-Dihydro-4,9-Dimethylbenz[A]Anthra[3,4-B]Oxirene => Trans-3,4-Dihydro-3,4-Dihydroxy-7,12-Dimethylbenz[A]Anthracene | cytosol | 3.3.2.9 | EPHX1 | -
HMR_7056 | Oxygen + H+ + NADPH + Trans-3,4-Dihydro-3,4-Dihydroxy-7,12-Dimethylbenz[A]Anthracene => H2O + NADP+ + (1Aalpha,2Beta,3Alpha,11Calpha)-1A,2,3,11C-Tetrahydro-6,11-Dimethylbenzo[6,7]Phenanthro[3,4-B]Oxirene-2,3-Diol | cytosol | 1.14.14.1 | (CYP1A1) or (CYP1B1) or (CYP3A7) or (CYP2C19) or (CYP2C8) or (CYP2C9) or (CYP2C18) or (CYP3A4) or (CYP3A5) or (CYP3A43) | -
HMR_7053: Unspecific Monooxygenase | Oxygen + H+ + NADPH + 7,12-Dimethylbenz[A]Anthracene => H2O + NADP+ + 7-Hydroxymethyl-12-Methylbenz[A]Anthracene | cytosol | 1.14.14.1 | (CYP1A1) or (CYP1B1) or (CYP3A7) or (CYP2C19) or (CYP2C8) or (CYP2C9) or (CYP2C18) or (CYP3A4) or (CYP3A5) or (CYP3A43) | -
HMR_7057: 3'-Phosphoadenylyl-Sulfate:7-Hydroxymethyl-12-Methylbenz[A]Anthracene Sulfotransferase | 3'-Phosphoadenylyl Sulfate + 7-Hydroxymethyl-12-Methylbenz[A]Anthracene => Adenosine 3,5-Bismonophosphate + 7-Hydroxymethyl-12-Methylbenz[A]Anthracene Sulfate | cytosol | 2.8.2.14 | SULT2A1 | -
HMR_7054: Unspecific Monooxygenase | Oxygen + H+ + NADPH + 7,12-Dimethylbenz[A]Anthracene => H2O + NADP+ + 7,12-Dimethylbenz[A]Anthracene 5,6-Oxide | cytosol | 1.14.14.1 | (CYP1A1) or (CYP1B1) or (CYP3A7) or (CYP2C19) or (CYP2C8) or (CYP2C9) or (CYP2C18) or (CYP3A4) or (CYP3A5) or (CYP3A43) | -
HMR_7058: Microsomal Epoxide Hydrolase | H2O + 7,12-Dimethylbenz[A]Anthracene 5,6-Oxide => Trans-5,6-Dihydro-5,6-Dihydroxy-7,12-Dimethylbenz[A]Anthracene | cytosol | 3.3.2.9 | EPHX1 | -
HMR_7059: 11Beta-Hydroxysteroid Dehydrogenase | H+ + NADPH + 4-(N-Nitrosomethylamino)-1-(3-Pyridyl)-1-Butanone => NADP+ + 4-(Methylnitrosamino)-1-(3-Pyridyl)-1-Butanol | cytosol | 1.1.1.146, 1.1.1.184, 1.3.1.20 | (AKR1C4) or (AKR1C1) or (AKR1C2) or (DHDH) or (HSD11B1) or (AKR1C3) or (CBR1) or (CBR3) | -
HMR_7063 | Oxygen + H+ + NADPH + 4-(Methylnitrosamino)-1-(3-Pyridyl)-1-Butanol => H2O + NADP+ + 1-(Methylnitrosoamino)-4-(3-Pyridinyl)-1,4-Butanediol | cytosol | 6.1.1.16 | - | -
HMR_7073 | 1-(Methylnitrosoamino)-4-(3-Pyridinyl)-1,4-Butanediol => N-Nitrosomethanamine + 5-(3-Pyridyl)-2-Hydroxytetrahydrofuran | cytosol | 6.1.1.20 | - | -
HMR_7074 | Oxygen + 2 5-(3-Pyridyl)-2-Hydroxytetrahydrofuran => 2 H+ + 2 Gamma-Hydroxy-3-Pyridinebutanoate | cytosol | 6.1.1.15 | - | -
HMR_7064 | Oxygen + H+ + NADPH + 4-(Methylnitrosamino)-1-(3-Pyridyl)-1-Butanol => H2O + NADP+ + Alpha-[3-[(Hydroxymethyl)Nitrosoamino]Propyl]-3-Pyridinemethanol | cytosol | 6.1.1.18 | - | -
HMR_7077 | Alpha-[3-[(Hydroxymethyl)Nitrosoamino]Propyl]-3-Pyridinemethanol => Formaldehyde + Alpha-[3-(Nitrosoamino)Propyl]-3-Pyridinemethanol | cytosol | 6.1.1.2 | - | -
HMR_7075 | Alpha-[3-(Nitrosoamino)Propyl]-3-Pyridinemethanol => Nitrogen + 1-(3-Pyridinyl)-1,4-Butanediol | cytosol | 6.1.1.11 | - | -
HMR_7076 | 1-(3-Pyridinyl)-1,4-Butanediol => H2O + Gamma-Hydroxy-3-Pyridinebutanoate | cytosol | 6.1.1.3 | - | -
HMR_7065: Glucuronosyltransferase | Uridine-5'-Diphosphate-Glucuronate + 4-(Methylnitrosamino)-1-(3-Pyridyl)-1-Butanol => Uridine Diphosphate + 4-(Methylnitrosamino)-1-(3-Pyridyl)-1-Butanol Glucuronide | cytosol | 2.4.1.17 | (UGT2B11) or (UGT2A1) or (UGT3A1) or (UGT3A2) or (UGT2B28) or (UGT1A10) or (UGT1A8) or (UGT1A7) or (UGT1A6) or (UGT1A5) or (UGT1A9) or (UGT1A4) or (UGT1A1) or (UGT1A3) or (UGT2B4) or (UGT2B7) or (UGT2B10) or (UGT2B15) or (UGT2B17) or (UGT2A3) | -
HMR_7066: Glucuronosyltransferase | Uridine-5'-Diphosphate-Glucuronate + 4-(Methylnitrosamino)-1-(3-Pyridyl)-1-Butanol => Uridine Diphosphate + Nnal-N-Glucuronide | cytosol | 2.4.1.17 | (UGT2B11) or (UGT2A1) or (UGT3A1) or (UGT3A2) or (UGT2B28) or (UGT1A10) or (UGT1A8) or (UGT1A7) or (UGT1A6) or (UGT1A5) or (UGT1A9) or (UGT1A4) or (UGT1A1) or (UGT1A3) or (UGT2B4) or (UGT2B7) or (UGT2B10) or (UGT2B15) or (UGT2B17) or (UGT2A3) | -
HMR_7067 | Oxygen + 2 4-(Methylnitrosamino)-1-(3-Pyridyl)-1-Butanol => 2 4-(Methylnitrosamino)-1-(3-Pyridyl-N-Oxide)-1-Butanol | cytosol | 6.1.1.21 | - | -
HMR_7060 | Oxygen + H+ + NADPH + 4-(N-Nitrosomethylamino)-1-(3-Pyridyl)-1-Butanone => H2O + NADP+ + 4-[(Hydroxymethyl)Nitrosoamino]-1-(3-Pyridinyl)-1-Butanone | cytosol | 1.14.14.1 | (CYP1A1) or (CYP1B1) or (CYP3A7) or (CYP2C19) or (CYP2C8) or (CYP2C9) or (CYP2C18) or (CYP3A4) or (CYP3A5) or (CYP3A43) | -
HMR_7068 | 4-[(Hydroxymethyl)Nitrosoamino]-1-(3-Pyridinyl)-1-Butanone => Formaldehyde + 4-(Nitrosoamino)-1-(3-Pyridinyl)-1-Butanone | cytosol | 6.1.1.5 | - | -
HMR_7069 | 4-(Nitrosoamino)-1-(3-Pyridinyl)-1-Butanone => 4-Hydroxy-1-(3-Pyridinyl)-1-Butanone + Nitrogen | cytosol | 6.1.1.4 | - | -
HMR_7070 | 4-Hydroxy-1-(3-Pyridinyl)-1-Butanone => H2O + 3-Succinoylpyridine | cytosol | 6.1.1.6 | - | -
HMR_7061: Unspecific Monooxygenase | Oxygen + H+ + NADPH + 4-(N-Nitrosomethylamino)-1-(3-Pyridyl)-1-Butanone => H2O + NADP+ + 4-Hydroxy-4-(Methylnitrosoamino)-1-(3-Pyridinyl)-1-Butanone | cytosol | 1.14.14.1 | (CYP2A6) or (CYP2A7) or (CYP2A13) or (CYP2D6) or (CYP2E1) | -
HMR_7071 | 4-Hydroxy-4-(Methylnitrosoamino)-1-(3-Pyridinyl)-1-Butanone => 4-Oxo-1-(3-Pyridyl)-1-Butanone + N-Nitrosomethanamine | cytosol | 6.1.1.10 | - | -
HMR_7072 | Oxygen + 2 4-Oxo-1-(3-Pyridyl)-1-Butanone => 2 3-Succinoylpyridine | cytosol | 2.1.2.9 | - | -
HMR_7062 | Oxygen + 2 4-(N-Nitrosomethylamino)-1-(3-Pyridyl)-1-Butanone => 2 4-(Methylnitrosamino)-1-(1-Oxido-3-Pyridinyl)-1-Butanone | cytosol | 6.1.1.12 | - | -
HMR_7078: 1-Nitronaphthalene, NADPH:Oxygen Oxidoreductase (Rh-Hydroxylating Or -Epoxidizing) | Oxygen + 2 H+ + NADPH + 1-Nitronaphthalene => H2O + NADP+ + 1-Nitronaphthalene-5,6-Oxide | cytosol | 1.14.14.1 | (CYP1A1) or (CYP1B1) or (CYP3A7) or (CYP2C19) or (CYP2C8) or (CYP2C9) or (CYP2C18) or (CYP3A4) or (CYP3A5) or (CYP3A43) | -
HMR_7081: 1-Nitronaphthalene-5, 6-Oxide Hydrolase | H2O + 1-Nitronaphthalene-5,6-Oxide => 1-Nitro-5,6-Dihydroxy-Dihydronaphthalene | cytosol | 3.3.2.9 | EPHX1 | -
HMR_7082: 1-Nitronaphthalene, NADPH:Oxygen Oxidoreductase (Rh-Hydroxylating Or -Epoxidizing) | Oxygen + 2 H+ + NADPH + 1-Nitronaphthalene => H2O + NADP+ + 1-Nitronaphthalene-7,8-Oxide | cytosol | 1.14.14.1 | (CYP1A1) or (CYP1B1) or (CYP3A7) or (CYP2C19) or (CYP2C8) or (CYP2C9) or (CYP2C18) or (CYP3A4) or (CYP3A5) or (CYP3A43) | -
HMR_7085 | Oxygen + H+ + NADPH + 1-Nitronaphthalene => Hydrogen Peroxide + NADP+ + 1-Nitrosonaphthalene | cytosol | - | - | -
HMR_7086 | 2 H+ + 1-Nitrosonaphthalene => N-Hydroxy-1-Aminonaphthalene | cytosol | - | - | -
HMR_7087 | Hydrogen Peroxide + N-Hydroxy-1-Aminonaphthalene => H2O + Oxygen + 1-Naphthylamine | cytosol | - | - | -
HMR_7088: 1, 1-Dichloroethylene, NADPH:Oxygen Oxidoreductase (Rh-Hydroxylating Or -Epoxidizing) | Oxygen + H+ + NADPH + 1,1-Dichloroethylene => H2O + NADP+ + 2,2-Dichloroacetaldehyde | cytosol | 1.14.14.1 | (CYP1A1) or (CYP1B1) or (CYP3A7) or (CYP2C19) or (CYP2C8) or (CYP2C9) or (CYP2C18) or (CYP3A4) or (CYP3A5) or (CYP3A43) | -
HMR_7090 | H2O + 2,2-Dichloroacetaldehyde => 2,2-Dichloro-1,1-Ethanediol | cytosol | - | - | -
HMR_7091: 1, 1-Dichloroethylene, NADPH:Oxygen Oxidoreductase (Rh-Hydroxylating Or -Epoxidizing) | Oxygen + H+ + NADPH + 1,1-Dichloroethylene => H2O + NADP+ + 1,1-Dichloroethylene Epoxide | cytosol | 1.14.14.1 | (CYP1A1) or (CYP1B1) or (CYP3A7) or (CYP2C19) or (CYP2C8) or (CYP2C9) or (CYP2C18) or (CYP3A4) or (CYP3A5) or (CYP3A43) | -
HMR_7096: 1, 1-Dichloroethylene, NADPH:Oxygen Oxidoreductase (Rh-Hydroxylating Or -Epoxidizing) | Oxygen + H+ + NADPH + 1,1-Dichloroethylene => H2O + NADP+ + Chloroacetyl Chloride | cytosol | 1.14.14.1 | (CYP1A1) or (CYP1B1) or (CYP3A7) or (CYP2C19) or (CYP2C8) or (CYP2C9) or (CYP2C18) or (CYP3A4) or (CYP3A5) or (CYP3A43) | -
HMR_7098 | H2O + Chloroacetyl Chloride => 2 H+ + Chloride + Chloroacetic Acid | cytosol | - | - | -
HMR_7099: 1, 2-Dibromoethane, NADPH:Oxygen Oxidoreductase (Rh-Hydroxylating Or -Epoxidizing) | Oxygen + NADPH + 1,2-Dibromoethane => H2O + NADP+ + 2-Bromoacetaldehyde + Hydrobromic Acid | cytosol | 1.14.14.1 | CYP2E1 | -
Boundary reactions, extracellular space, both ways: lovastatin-hydroxyacid form; pitavastatin-M13.